AGORA2 Helicobacter pylori Hp P 8: Respiration
Organism: Helicobacter pylori Hp P 8
6 reactions and 6 genes.
Reactions are grouped by the subsystem they have in other AGORA2 strains.

reaction | equation | compartment | EC | gene rule | PMID
ATPS4pp: ATP synthase (four protons for one ATP), periplasmatic | ADP [cytoplasm] + 4 H+ [periplasm] + phosphate [cytoplasm] => ATP [cytoplasm] + H2O [cytoplasm] + 3 H+ [cytoplasm] | several | - | - | -
CYO1b: cytochrome-c oxidase (2 protons) | 2 Ferrocytochrome C + 2 H+ + 0.5 O2 => 2 Ferricytochrome c + H2O | cytoplasm | 1.9.3.1 | AYS68_RS01110 or AYS68_RS01105 or AYS68_RS01100 or AYS68_RS01095 | -
CYOmqpp: Cytochrome oxidase, proton pump (Menaquinol), periplasmatic | 4 H+ [cytoplasm] + Menaquinol 8 [cytoplasm] + 0.5 O2 [cytoplasm] => H2O [cytoplasm] + 4 H+ [periplasm] + Menaquinone 8 [cytoplasm] | several | - | - | -
FE2DH: Fe2 NAD oxidoreductase | 2 Fe2+ + H+ + NAD+ <=> 2 Fe3+ + NADH | cytoplasm | - | AYS68_RS01590 | -
FLVRx: flavin reductase (NAD) | H+ + NADH + Riboflavin => NAD+ + Reduced riboflavin | cytoplasm | 1.5.1.36, 1.5.1.41 | AYS68_RS03465 | -
NADH6pp: NADH dehydrogenase (ubiquinone-8 & 3.5 protons), periplasmatic | 4.5 H+ [cytoplasm] + NADH [cytoplasm] + Ubiquinone-8 [cytoplasm] => 3.5 H+ [periplasm] + NAD+ [cytoplasm] + Ubiquinol-8 [cytoplasm] | several | - | - | -